SRR9205781.asm1 (Gibbons-Lab/2021_microbiome_course_data): Phenylalanine, tyrosine and tryptophan biosynthesis
Organism: an organism or community that the file does not name
3 reactions and 4 genes.
The model file names no subsystems; reactions are grouped by the subsystem or pathway that their identifiers have in BiGG, VMH, KEGG or MetaCyc, so a group may be only a fragment of its pathway.

1. Anthranilate synthase 2, EC 4.1.3.27
   Chorismate + Ammonium => Anthranilate + H2O + H+ + Pyruvate  (cytosol)
   Genes: k141_69_5 or k141_69_6 or (k141_69_5 and k141_69_6)

2. L-Arogenate hydro-lyase, EC 4.2.1.51, 4.2.1.91
   L-Arogenate => CO2 + H2O + L-Phenylalanine  (cytosol)
   Genes: k141_73_20

3. Quinate dehydrogenase  NADP
   NADP+ + Quinate <=> 3-Dehydroquinate + H+ + NADPH  (cytosol)
   Genes: k141_51_62

Genes: k141_69_5, k141_69_6, k141_73_20, k141_51_62